1041522.3 (emmamglass/ProbioticsAndWomensHealth): Sphingolipid metabolism
Organism: Mycobacterium colombiense CECT 3035
3 reactions and 6 genes.
The model file names no subsystems; reactions are grouped by the subsystem or pathway that their identifiers have in BiGG, VMH, KEGG or MetaCyc, so a group may be only a fragment of its pathway.
Gene identifiers with a prefix, such as nfr:ERS450000_03561, appear to be sequence matches in KEGG and can belong to other species.

reaction | equation | compartment | EC | gene rule | PMID
rxn15216_c: N-Acylsphingosine amidohydrolase | Ceramide + H2O ⇌ Sphingoid + Fatty acid | cytosol | 3.5.1.23 | nfr:ERS450000_03561 | -
rxn06798_c: Sulfatide sulfohydrolase | Sulfatide + H2O ⇌ Cerebroside + Sulfate + H+ | cytosol | 3.1.6.1, 3.1.6.8 | plw:D5F53_27840 or fmr:Fuma_05626 or bcv:Bcav_0569 or vir:X953_15095 | -
rxn31436_c: Sphinganine Nadp 3 Oxidoreductase | Sphinganine + NADP ⇌ 3-Dehydrosphinganine + NADPH + H+ | cytosol | 1.1.1.102 | scu:SCE1572_27975 | -